Cardiolipin Biosynthesis CL(12:0/14:1(9Z)/16:1(11Z)/22:1(11Z)) (SMP0005867, PW006665)

Organism: Saccharomyces cerevisiae
Category: Metabolite Pathway / Metabolic

Reactions and transport
1. Hydrogen Ion + Glycerone phosphate + NADPH => NADP + Glycerol 3-phosphate
2. (2E)-Hexadecenoyl-CoA + Glycerol 3-phosphate => Coenzyme A + 1-palmitoylglycerol 3-phosphate; catalysed by Glycerol-3-phosphate O-acyltransferase (GPT2, SCT1)
3. Palmityl-CoA + 1-palmitoylglycerol 3-phosphate => Coenzyme A + PA(12:0/14:1(9Z)); catalysed by oleoyl-CoA: lysophosphatidate acyltransferase (LOA1, ALE1, TGL4, SLC1, TGL5)
4. Transport: PA(12:0/14:1(9Z)) [Mitochondrial Outer Membrane] => PA(12:0/14:1(9Z)) [Inner Membrane]; transporter: Ups1/Mdm35p heterodimer (UPS1, MDM35)
5. Transport: PA(12:0/14:1(9Z)) [Endoplasmic Reticulum] => PA(12:0/14:1(9Z)) [Mitochondrial Outer Membrane]; transporter: ERMES COMPLEX (MMM1, MDM12, MDM10, MDM34)
6. PA(12:0/14:1(9Z)) + Cytidine triphosphate + Hydrogen Ion => CDP-DG(12:0/14:1(9Z)) + Pyrophosphate; catalysed by Phosphatidate cytidylyltransferase (CDS1, TAM41); EC 2.7.7.41
7. CDP-DG(12:0/14:1(9Z)) + Glycerol 3-phosphate => Cytidine monophosphate + PGP(16:0/16:0) + Hydrogen Ion; catalysed by CDP-diacylglycerol--glycerol-3-phosphate 3-phosphatidyltransferase (PGS1); EC 2.7.8.5
8. Water + PGP(16:0/16:0) => PG(16:0/16:0) + Phosphate; catalysed by Phosphatidylglycerophosphatase GEP4, mitochondrial (GEP4); EC 3.1.3.27
9. PG(16:0/16:0) + CDP-DG(16:0/16:0) => Cytidine monophosphate + CL(12:0/14:1(9Z)/16:1(11Z)/22:1(11Z)) + Hydrogen Ion; catalysed by Cardiolipin synthase (CMP-forming) (CRD1); EC 2.7.8.41
10. CL(12:0/14:1(9Z)/16:1(11Z)/22:1(11Z)) => CL(12:0/14:1(9Z)/16:1(11Z)/22:1(11Z)) (the change is not specified)
11. CL(12:0/14:1(9Z)/16:1(11Z)/22:1(11Z)) => 1-MLCL(0:0/16:0/16:0/16:0); catalysed by lipase Cldp1 (CENPK1137D_3078)
12. 1-MLCL(0:0/16:0/16:0/16:0) => 2-MLCL(16:0/16:0/16:0/0:0)
13. 2-MLCL(16:0/16:0/16:0/0:0) => 2-MLCL(16:0/16:0/16:0/0:0) (the change is not specified)
14. 2-MLCL(16:0/16:0/16:0/0:0) => CL(12:0/14:1(9Z)/16:1(11Z)/22:1(11Z)); catalysed by transacylase Taz1p (CENPK1137D_1833)

Proteins
Glycerol-3-phosphate O-acyltransferase 2 (GPT2, P36148); Glycerol-3-phosphate O-acyltransferase 1 (SCT1, P32784); acyl-CoA:lyso-phospholipid acyltransferase (ALE1, Q08548); Probable 1-acyl-sn-glycerol-3-phosphate acyltransferase (SLC1, P33333); Lipase 4 (TGL4, P36165); Lysophosphatidic acid:oleoyl-CoA acyltransferase 1 (LOA1, Q06508); Lipase 5 (TGL5, Q12043); CDP-diacylglycerol--glycerol-3-phosphate 3-phosphatidyltransferase (PGS1, P25578); Phosphatidate cytidylyltransferase, mitochondrial (TAM41, P53230); Phosphatidylglycerophosphatase GEP4, mitochondrial (GEP4, P38812); Protein UPS1, mitochondrial (UPS1, Q05776); Mitochondrial distribution and morphology protein 34 (MDM34, P53083); Phosphatidate cytidylyltransferase (CDS1, P38221); Mitochondrial distribution and morphology protein 35 (MDM35, O60200); Maintenance of mitochondrial morphology protein 1 (MMM1, P41800); Mitochondrial distribution and morphology protein 10 (MDM10, P18409); Mitochondrial distribution and morphology protein 12 (MDM12, Q92328); Cardiolipin synthase (CMP-forming) (CRD1, Q07560); lipase Cldp1 (CENPK1137D_3078, N1P9W4); transacylase Taz1p (CENPK1137D_1833, N1NWI7)

Metabolites
(2E)-Hexadecenoyl-CoA; 1-MLCL(0:0/16:0/16:0/16:0); 1-palmitoylglycerol 3-phosphate; 2-MLCL(16:0/16:0/16:0/0:0); CDP-DG(12:0/14:1(9Z)); CDP-DG(16:0/16:0); CL(12:0/14:1(9Z)/16:1(11Z)/22:1(11Z)); Coenzyme A; Cytidine monophosphate; Cytidine triphosphate; Glycerol 3-phosphate; Glycerone phosphate; Hydrogen Ion; NADP; NADPH; PA(12:0/14:1(9Z)); PG(16:0/16:0); PGP(16:0/16:0); Palmityl-CoA; Phosphate; Pyrophosphate; Water

Description
The biosynthesis of cardiolipin (CL) begins in the endoplasmic reticulum. Glycerone phosphate interacts with an NADPH resulting in the release of NADP and glycerol 3-phosphate. Glycerol 3-phosphate reacts with glycerol-3-phosphate O-acyltransferase resulting in the release of 1-acyl-sn-glycerol 3-phosphate (lysophosphatidic acid or LysoPA). The resulting compound reacts with an acyl-CoA via lysophosphatidate acyltransferase, resulting in the release of a phosphatidic acid (PA or 1,2-diacyl-sn-glycerol 3-phosphate). Phosphatidic acid is transported to the mitochondrial outer membrane. Once in, it gets transported into the mitochondrial inner membrane. The phosphatidic acid reacts with cytidine triphosphate through a phosphatidate cytidyltransferase resulting in the release of a CDP-diacylglycerol (CDP-DG). The resulting compound reacts with a glycerol 3-phosphate through a CDP-diacylglycerol-glycerol-3-phosphate 3-phosphatidyltransferase resulting in the release of cytidine monophosphate and phosphatidylglycerophosphate (PGP). PGP reacts with phosphatidylglycerophosphatase GEP4 resulting in the release of phosphatidylglycerol (PG). PG reacts with a CDP-DG through a cardiolipin synthase resulting in the release of CL and cytidine monophosphate. Cardiolipin remodelling begins with the removal of an acyl chain to form 1-monolysocardiolipin (1-MLCL) via the lipase Cld1p. This is followed by the enzyme Taz1p transferring an acyl chain from a phospholipid (e.g. phosphatidylcholine) to reform cardiolipin.

References
PMID 8196651, PMID 7961476, PMID 15210723, PMID 7476212, PMID 8789261, PMID 9169874, PMID 11544256, PMID 8196765, PMID 24374639, PMID 7608137, PMID 1332308, PMID 8972579, PMID 8203164